# Cardiolipin Biosynthesis CL(16:0/16:1(9Z)/20:0/20:5(5Z,8Z,11Z,14Z,17Z)) (SMP0083537, PW084555)

Organism: Caenorhabditis elegans
Category: Metabolic

## Description
Cardiolipin (CL) is an important component of the inner mitochondrial membrane where it constitutes about 20% of the total lipid composition. It is essential for the optimal function of numerous enzymes that are involved in mitochondrial energy metabolism (Wikipedia). Cardiolipin biosynthesis occurs mainly in the mitochondria, but there also exists an alternative synthesis route for CDP-diacylglycerol that takes place in the endoplasmic reticulum. This second route may supplement this pathway. All membrane-localized enzymes are coloured dark green in the image. First, dihydroxyacetone phosphate (or glycerone phosphate) from glycolysis is used by the cytosolic enzyme glycerol-3-phosphate dehydrogenase [NAD(+)] to synthesize sn-glycerol 3-phosphate. Second, the mitochondrial outer membrane enzyme glycerol-3-phosphate acyltransferase esterifies an acyl-group to the sn-1 position of sn-glycerol 3-phosphate to form 1-acyl-sn-glycerol 3-phosphate (lysophosphatidic acid or LPA). Third, the enzyme 1-acyl-sn-glycerol-3-phosphate acyltransferase converts LPA into phosphatidic acid (PA or 1,2-diacyl-sn-glycerol 3-phosphate) by esterifying an acyl-group to the sn-2 position of the glycerol backbone. PA is then transferred to the inner mitochondrial membrane to continue cardiolipin synthesis. Fourth, magnesium-dependent phosphatidate cytidylyltransferase catalyzes the conversion of PA into CDP-diacylglycerol. Fifth, CDP-diacylglycerol--glycerol-3-phosphate 3-phosphatidyltransferase synthesizes phosphatidylglycerophosphate (PGP). Sixth, phosphatidylglycerophosphatase and protein-tyrosine phosphatase dephosphorylates PGP to form phosphatidylglycerol (PG). Last, cardiolipin synthase catalyzes the synthesis of cardiolipin by transferring a phosphatidyl group from a second CDP-diacylglycerol to PG.

## Reactions and transport
1. NADH + Dihydroxyacetone phosphate + Hydrogen Ion => NAD + Glycerol 3-phosphate; enzyme: Glycerol-3-phosphate dehydrogenase [NAD(+)], cytoplasmic (gpdh-2)
2. Palmityl-CoA + Glycerol 3-phosphate => Coenzyme A + LPA(16:0/0:0); enzyme: Probable glycerol-3-phosphate acyltransferase, mitochondrial (acl-6)
3. LPA(16:0/0:0) + Palmitoleyl-CoA => Coenzyme A + PA(16:0/16:1(9Z)); enzyme: Putative 1-acyl-sn-glycerol-3-phosphate acyltransferase acl-1 (acl-1)
4. Transport: PA(16:0/16:1(9Z)) [Mitochondrial Outer Membrane] => PA(16:0/16:1(9Z)) [Mitochondrial Inner Membrane]
5. Cytidine triphosphate + PA(16:0/16:1(9Z)) => CDP-DG(16:0/16:1(9Z)) + Pyrophosphate; enzyme: Phosphatidate cytidylyltransferase (cdgs-1); EC 2.7.7.41
6. CDP-DG(16:0/16:1(9Z)) + Glycerol 3-phosphate => PGP(16:0/16:1(9Z)) + Cytidine monophosphate; enzyme: CDP-diacylglycerol--glycerol-3-phosphate 3-phosphatidyltransferase (pgs-1); EC 2.7.8.5
7. PGP(16:0/16:1(9Z)) + Water => PG(16:0/16:1(9Z)) + Phosphate; enzyme: Uncharacterized protein (F13D11.3)
8. PG(16:0/16:1(9Z)) + CDP-DG(20:0/20:5(5Z,8Z,11Z,14Z,17Z)) => Cytidine monophosphate + CL(16:0/16:1(9Z)/20:0/20:5(5Z,8Z,11Z,14Z,17Z)); enzyme: Probable cardiolipin synthase (CMP-forming) (crls-1)

## Linked pathways
Glycolysis via Dihydroxyacetone phosphate

## Proteins
Probable glycerol-3-phosphate dehydrogenase 2 (gpdh-2, P34517); Probable cardiolipin synthase (CMP-forming) (crls-1, O01916); Uncharacterized protein (F13D11.3, Q19388); CDP-diacylglycerol--glycerol-3-phosphate 3-phosphatidyltransferase (pgs-1, Q9BL79); Phosphatidate cytidylyltransferase (cdgs-1, P53439); Putative 1-acyl-sn-glycerol-3-phosphate acyltransferase acl-1 (acl-1, Q93841); Probable glycerol-3-phosphate acyltransferase, mitochondrial (acl-6, Q22949)

## Metabolites
CDP-DG(16:0/16:1(9Z)); CDP-DG(20:0/20:5(5Z,8Z,11Z,14Z,17Z)); CL(16:0/16:1(9Z)/20:0/20:5(5Z,8Z,11Z,14Z,17Z)); Coenzyme A; Cytidine monophosphate; Cytidine triphosphate; Dihydroxyacetone phosphate; Glycerol 3-phosphate; Hydrogen Ion; LPA(16:0/0:0); NAD; NADH; PA(16:0/16:1(9Z)); PG(16:0/16:1(9Z)); PGP(16:0/16:1(9Z)); Palmitoleyl-CoA; Palmityl-CoA; Phosphate; Pyrophosphate; Water